Pathway: Steroid degradation - Marinobacter nauticus VT8
KEGG pathway maq00984
Organism: Marinobacter nauticus VT8 (Prokaryotes > Bacteria > other Gammaproteobacteria > Marinobacter)
The steps and any description are KEGG's general ones. This genome's genes are matched to them by orthology.
Class: Metabolism > Xenobiotics biodegradation and metabolism

## Reactions
- 3-[(3aS,4S,5R,7aS)-5-Hydroxy-7a-methyl-1-oxooctahydro-1H-inden-4-yl]-3-oxopropanoyl-CoA => Acetyl-CoA + (3aS,4S,5R,7aS)-5-Hydroxy-7a-methyl-1-oxooctahydro-1H-indene-4-carboxyl-CoA. 3-[(3aS,4S,5R,7aS)-5-Hydroxy-7a-methyl-1-oxooctahydro-1H-inden-4-yl]-3-oxopropanoyl-CoA + CoA <=> (3aS,4S,5R,7aS)-5-Hydroxy-7a-methyl-1-oxooctahydro-1H-indene-4-carboxyl-CoA + Acetyl-CoA (R13479, EC 2.3.1.16). Catalysed by acetyl-CoA acyltransferase: Maqu_1145.
- 9-Carboxy-6-methyl-3,7-dioxononanoyl-CoA => Acetyl-CoA + 7-Carboxy-4-methyl-5-oxoheptanoyl-CoA. 9-Carboxy-6-methyl-3,7-dioxononanoyl-CoA + CoA <=> 7-Carboxy-4-methyl-5-oxoheptanoyl-CoA + Acetyl-CoA (R13483, EC 2.3.1.16). Catalysed by acetyl-CoA acyltransferase: Maqu_1145.
- (25R)-3-Oxocholest-4-en-26-oyl-CoA <=> (25S)-3-Oxocholest-4-en-26-oyl-CoA (R13462, EC 5.1.99.4). Catalysed by alpha-methylacyl-CoA racemase: Maqu_2037.
- 3,24-Dioxocholest-4-en-26-oyl-CoA => Propanoyl-CoA + 3-Oxochol-4-en-24-oyl-CoA. 3,24-Dioxocholest-4-en-26-oyl-CoA + CoA <=> 3-Oxochol-4-en-24-oyl-CoA + Propanoyl-CoA (R13467, EC 2.3.1.16). Catalysed by acetyl-CoA acyltransferase: Maqu_1145.
- 3,22-Dioxochol-4-en-24-oyl-CoA => Acetyl-CoA + 3-Oxopregnene-20-carboxyl-CoA. 3,22-Dioxochol-4-en-24-oyl-CoA + CoA <=> 3-Oxopregnene-20-carboxyl-CoA + Acetyl-CoA (R13471, EC 2.3.1.16). Catalysed by acetyl-CoA acyltransferase: Maqu_1145.
